ethylene biosynthesis III (microbes) in an organism or community that the file does not name
Subsystem of GCA_002925905.1 (dienerlab/2026_strain_course), a genome-scale metabolic model of an organism or community that the file does not name. It holds 3 reactions and 7 genes.

1. Fe2+:NAD+ oxidoreductase (rxn00068_c0), EC 1.16.1.7
   2 fe3 + NADH → H+ + 2 Fe2+ + NAD  (cytosol)

2. Superoxide:superoxide oxidoreductase (rxn00206_c0), EC 1.15.1.1
   2 H+ + 2 O2- → H2O2 + O2  (cytosol)
   Genes: PRDB01000001_1_337 or PRDB01000006_1_48 or PRDB01000006_1_57

3. L-methionine:2-oxo-acid aminotransferase (rxn14382_c0), EC 2.6.1.88
   L-Methionine + 2-Oxo acid ⇌ H+ + 4-methylthio 2-oxobutyrate + L-Amino acid  (cytosol)
   Genes: PRDB01000001_1_549 or PRDB01000008_1_122 or PRDB01000009_1_24 or PRDB01000017_1_79

Genes: PRDB01000001_1_337, PRDB01000006_1_48, PRDB01000006_1_57, PRDB01000001_1_549, PRDB01000008_1_122, PRDB01000009_1_24, PRDB01000017_1_79